Pathway: Purine metabolism - Lysinibacillus sp. RS11
KEGG pathway lyr00230
Organism: Lysinibacillus sp. RS11 (Prokaryotes > Bacteria > Bacilli > Lysinibacillus)
Genes are placed on KEGG's reference pathway by orthology. The organism may not use every step.
Only part of this genome's gene assignments is listed here.
Class: Metabolism > Nucleotide metabolism

## De novo purine biosynthesis, PRPP + glutamine => IMP (module M00048, complete in this genome)
1. 5-Phospho-alpha-D-ribose 1-diphosphate + L-Glutamine => 5-Phosphoribosylamine. 5-Phosphoribosylamine + Diphosphate + L-Glutamate <=> L-Glutamine + 5-Phospho-alpha-D-ribose 1-diphosphate + H2O (R01072, EC 2.4.2.14). Catalysed by amidophosphoribosyltransferase: purF (AB9L17_22005).
2. 5-Phosphoribosylamine => 5'-Phosphoribosylglycinamide. Reaction R04144.
3. 5'-Phosphoribosylglycinamide => 5'-Phosphoribosyl-N-formylglycinamide. Reaction R04325 or R06974.
4. 5'-Phosphoribosyl-N-formylglycinamide => 2-(Formamido)-N1-(5'-phosphoribosyl)acetamidine. ATP + 5'-Phosphoribosyl-N-formylglycinamide + L-Glutamine + H2O <=> ADP + Orthophosphate + 2-(Formamido)-N1-(5'-phosphoribosyl)acetamidine + L-Glutamate (R04463, EC 6.3.5.3). Catalysed by phosphoribosylformylglycinamidine synthase subunit PurS: purS (AB9L17_22020); phosphoribosylformylglycinamidine synthase subunit PurQ / glutaminase: purQ (AB9L17_22015); phosphoribosylformylglycinamidine synthase subunit PurL: purL (AB9L17_22010).
5. 2-(Formamido)-N1-(5'-phosphoribosyl)acetamidine => Aminoimidazole ribotide. ATP + 2-(Formamido)-N1-(5'-phosphoribosyl)acetamidine <=> ADP + Orthophosphate + Aminoimidazole ribotide (R04208, EC 6.3.3.1). Catalysed by phosphoribosylformylglycinamidine cyclo-ligase: purM (AB9L17_22000).
6. Aminoimidazole ribotide => 5-Carboxyamino-1-(5-phospho-D-ribosyl)imidazole. ATP + Aminoimidazole ribotide + HCO3- <=> ADP + Orthophosphate + 5-Carboxyamino-1-(5-phospho-D-ribosyl)imidazole (R07404, EC 6.3.4.18). Catalysed by 5-(carboxyamino)imidazole ribonucleotide synthase: purK (AB9L17_22035).
7. 5-Carboxyamino-1-(5-phospho-D-ribosyl)imidazole <=> 1-(5-Phospho-D-ribosyl)-5-amino-4-imidazolecarboxylate. Reaction R07405.
8. 1-(5-Phospho-D-ribosyl)-5-amino-4-imidazolecarboxylate <=> 1-(5'-Phosphoribosyl)-5-amino-4-(N-succinocarboxamide)-imidazole. Reaction R04591.
9. 1-(5'-Phosphoribosyl)-5-amino-4-(N-succinocarboxamide)-imidazole <=> 1-(5'-Phosphoribosyl)-5-amino-4-imidazolecarboxamide. 1-(5'-Phosphoribosyl)-5-amino-4-(N-succinocarboxamide)-imidazole <=> Fumarate + 1-(5'-Phosphoribosyl)-5-amino-4-imidazolecarboxamide (R04559, EC 4.3.2.2). Catalysed by adenylosuccinate lyase: purB (AB9L17_22030).
10. 1-(5'-Phosphoribosyl)-5-amino-4-imidazolecarboxamide => 1-(5'-Phosphoribosyl)-5-formamido-4-imidazolecarboxamide. 10-Formyltetrahydrofolate + 1-(5'-Phosphoribosyl)-5-amino-4-imidazolecarboxamide <=> Tetrahydrofolate + 1-(5'-Phosphoribosyl)-5-formamido-4-imidazolecarboxamide (R04560, EC 2.1.2.3). Catalysed by phosphoribosylaminoimidazolecarboxamide formyltransferase / IMP cyclohydrolase: purH (AB9L17_21990).
11. 1-(5'-Phosphoribosyl)-5-formamido-4-imidazolecarboxamide <=> IMP. IMP + H2O <=> 1-(5'-Phosphoribosyl)-5-formamido-4-imidazolecarboxamide (R01127, EC 3.5.4.10). Catalysed by phosphoribosylaminoimidazolecarboxamide formyltransferase / IMP cyclohydrolase: purH.

## Adenine ribonucleotide biosynthesis, IMP => ADP,ATP (module M00049, complete in this genome)
1. IMP => N6-(1,2-Dicarboxyethyl)-AMP. Reaction R01135.
2. N6-(1,2-Dicarboxyethyl)-AMP => AMP. N6-(1,2-Dicarboxyethyl)-AMP <=> Fumarate + AMP (R01083, EC 4.3.2.2). Catalysed by adenylosuccinate lyase: purB.
3. AMP <=> ADP. Reaction R00127 or R00333.
4. ADP <=> ATP. ATP + NDP <=> ADP + Nucleoside triphosphate (R00331, EC 2.7.4.6). Catalysed by nucleoside-diphosphate kinase: ndk (AB9L17_07395).

## Guanine ribonucleotide biosynthesis, IMP => GDP,GTP (module M00050, partly present)
1. IMP => Xanthosine 5'-phosphate. Reaction R01130.
2. Xanthosine 5'-phosphate => GMP. ATP + Xanthosine 5'-phosphate + Ammonia <=> AMP + Diphosphate + GMP (R01230, EC 6.3.5.2). Catalysed by GMP synthase (glutamine-hydrolysing): guaA (AB9L17_22120). Alternatively: ATP + Xanthosine 5'-phosphate + L-Glutamine + H2O <=> AMP + Diphosphate + GMP + L-Glutamate (R01231, EC 6.3.5.2). Catalysed by GMP synthase (glutamine-hydrolysing): guaA.
3. GMP <=> GDP. Reaction R00332.
4. GDP <=> GTP. ATP + GDP <=> ADP + GTP (R00330, EC 2.7.4.6). Catalysed by nucleoside-diphosphate kinase: ndk.

## Guanine ribonucleotide degradation, GMP => Urate (module M00959, partly present)
1. GMP => Guanosine. Reaction R01227.
2. Guanosine <=> Guanine. Guanosine + Orthophosphate <=> Guanine + alpha-D-Ribose 1-phosphate (R02147, EC 2.4.2.1). Catalysed by purine-nucleoside phosphorylase: deoD (AB9L17_11725).
3. Guanine => Xanthine. Guanine + H2O <=> Xanthine + Ammonia (R01676, EC 3.5.4.3). Catalysed by guanine deaminase: guaD (AB9L17_06805).
4. Xanthine => Urate. Reaction R02103 or R02107.

## Further reactions
- Adenosine => Inosine. Adenosine + H2O <=> Inosine + Ammonia (R01560, EC 3.5.4.4). Catalysed by adenosine deaminase: add (AB9L17_14180).
- Inosine <=> Hypoxanthine. Inosine + Orthophosphate <=> Hypoxanthine + alpha-D-Ribose 1-phosphate (R01863, EC 2.4.2.1). Catalysed by purine-nucleoside phosphorylase: deoD.
- D-Ribose 5-phosphate => 5-Phospho-alpha-D-ribose 1-diphosphate. ATP + D-Ribose 5-phosphate <=> AMP + 5-Phospho-alpha-D-ribose 1-diphosphate (R01049, EC 2.7.6.1). Catalysed by ribose-phosphate pyrophosphokinase: AB9L17_00415.
- Hypoxanthine => IMP. IMP + Diphosphate <=> Hypoxanthine + 5-Phospho-alpha-D-ribose 1-diphosphate (R01132, EC 2.4.2.8). Catalysed by hypoxanthine phosphoribosyltransferase: hpt (AB9L17_00525).
- Adenine <=> Deoxyadenosine. Deoxyadenosine + Orthophosphate <=> Adenine + 2-Deoxy-D-ribose 1-phosphate (R02557, EC 2.4.2.1). Catalysed by purine-nucleoside phosphorylase: deoD.
- dADP <=> dATP. ATP + dADP <=> ADP + dATP (R01137, EC 2.7.4.6). Catalysed by nucleoside-diphosphate kinase: ndk.
- Deoxyadenosine => Deoxyinosine. Deoxyadenosine + H2O <=> Deoxyinosine + Ammonia (R02556, EC 3.5.4.4). Catalysed by adenosine deaminase: add.
- Deoxyinosine <=> Hypoxanthine. Deoxyinosine + Orthophosphate <=> Hypoxanthine + 2-Deoxy-D-ribose 1-phosphate (R02748, EC 2.4.2.1). Catalysed by purine-nucleoside phosphorylase: deoD.
- Adenosine <=> Adenine. Adenosine + Orthophosphate <=> Adenine + alpha-D-Ribose 1-phosphate (R01561, EC 2.4.2.1). Catalysed by purine-nucleoside phosphorylase: deoD.
- Xanthine => Xanthosine 5'-phosphate. Xanthosine 5'-phosphate + Diphosphate <=> Xanthine + 5-Phospho-alpha-D-ribose 1-diphosphate (R02142, EC 2.4.2.8). Catalysed by hypoxanthine phosphoribosyltransferase: hpt.
- Xanthosine <=> Xanthine. Xanthosine + Orthophosphate <=> Xanthine + alpha-D-Ribose 1-phosphate (R02297, EC 2.4.2.1). Catalysed by purine-nucleoside phosphorylase: deoD.
- GMP => IMP. IMP + Ammonia + NADP+ <=> GMP + NADPH + H+ (R01134, EC 1.7.1.7). Catalysed by GMP reductase: guaC (AB9L17_24695).
- Guanine => GMP. GMP + Diphosphate <=> Guanine + 5-Phospho-alpha-D-ribose 1-diphosphate (R01229, EC 2.4.2.8). Catalysed by hypoxanthine phosphoribosyltransferase: hpt.
- dGDP <=> dGTP. ATP + dGDP <=> ADP + dGTP (R01857, EC 2.7.4.6). Catalysed by nucleoside-diphosphate kinase: ndk.
- N6-Succino-2-amino-2'-deoxyadenylate => dZMP. N6-Succino-2-amino-2'-deoxyadenylate <=> dZMP + Fumarate (R12851, EC 4.3.2.2). Catalysed by adenylosuccinate lyase: purB.
- dZDP => dZTP. dZDP + ATP <=> dZTP + ADP (R12853, EC 2.7.4.6). Catalysed by nucleoside-diphosphate kinase: ndk.
- Deoxyguanosine <=> Guanine. Deoxyguanosine + Orthophosphate <=> Guanine + 2-Deoxy-D-ribose 1-phosphate (R01969, EC 2.4.2.1). Catalysed by purine-nucleoside phosphorylase: deoD.
- IDP <=> ITP. ATP + IDP <=> ADP + ITP (R00722, EC 2.7.4.6). Catalysed by nucleoside-diphosphate kinase: ndk.
- alpha-D-Ribose 1-phosphate <=> D-Ribose 5-phosphate (R01057, EC 5.4.2.7). Catalysed by phosphopentomutase: deoB (AB9L17_06480).
- dIDP <=> dITP. ATP + dIDP <=> ADP + dITP (R03530, EC 2.7.4.6). Catalysed by nucleoside-diphosphate kinase: ndk.
- Sulfate => Adenylyl sulfate. ATP + Sulfate <=> Diphosphate + Adenylyl sulfate (R00529, EC 2.7.7.4). Catalysed by sulfate adenylyltransferase: sat (AB9L17_19820).
- Adenylyl sulfate => 3'-Phosphoadenylyl sulfate. ATP + Adenylyl sulfate <=> ADP + 3'-Phosphoadenylyl sulfate (R00509, EC 2.7.1.25). Catalysed by adenylylsulfate kinase: cysC (AB9L17_19815).

## Modules complete in this genome
- De novo purine biosynthesis, PRPP + glutamine => IMP (M00048)
- Adenine ribonucleotide biosynthesis, IMP => ADP,ATP (M00049)
- PRPP biosynthesis, ribose-5P => PRPP (M00005)
